Pyrimidine synthesis in Lactobacillus casei 12A
Subsystem of AGORA2 Lactobacillus casei 12A, a genome-scale metabolic model of Lactobacillus casei 12A, version 2.01. It holds 22 reactions and 16 genes.
Reactions are grouped by the subsystem they have in other AGORA2 strains.

reaction | equation | compartment | EC | gene rule | PMID
Carbamoyl-Phosphate Synthase (Glutamine-Hydrolysing) | 2 ATP + L-glutamine + H2O + Bicarbonate => 2 ADP + Carbamoyl phosphate + L-glutamate + 2 H+ + phosphate | cytoplasm | 6.3.5.5 | 1051650.4.1402_1.peg or 1051650.4.1403_4.peg | -
aspartate carbamoyltransferase | L-aspartate + Carbamoyl phosphate => N-Carbamoyl-L-aspartate + H+ + phosphate | cytoplasm | 2.1.3.2 | 1051650.4.1405_5.peg | -
Dihydroorotase | (S)-dihydroorotate + H2O <=> N-Carbamoyl-L-aspartate + H+ | cytoplasm | 3.5.2.3 | 1051650.4.1404_6.peg | -
CTP Synthase (Glutamine) | ATP + L-glutamine + H2O + UTP => ADP + CTP + L-glutamate + 2 H+ + phosphate | cytoplasm | 6.3.4.2 | 1051650.4.2468_19.peg | -
Fumarate dependent DHORD | (S)-dihydroorotate + Fumarate => Orotate + Succinate | cytoplasm | 1.3.98.1 | 1051650.4.1401_9.peg or 1051650.4.1598_9.peg | -
Orotidine-5-phosphate pyrophosphate phosphoribosyltransferase | Orotate + 5-Phospho-alpha-D-ribose 1-diphosphate => Orotidine 5-phosphate + Diphosphate | cytoplasm | 2.4.2.10 | 1051650.4.1399_13.peg | -
Orotidine-5-Phosphate Decarboxylase | H+ + Orotidine 5-phosphate => CO2 + UMP | cytoplasm | 4.1.1.23 | 1051650.4.1400_14.peg | -
Uridine Kinase (ATP:Uridine) | ATP + Uridine => ADP + H+ + UMP | cytoplasm | 2.7.1.213, 2.7.1.48 | P258_RS0100650 or WP_003564595.1 | -
cytidine kinase (dCTP:Cytidine) | Cytidine + dCTP => CMP + dCDP + H+ | cytoplasm | 2.7.1.48 | P258_RS0100650 | -
cytidine kinase (dUTP:Cytidine) | Cytidine + dUTP => CMP + dUDP + H+ | cytoplasm | 2.7.1.48 | P258_RS0100650 | -
cytidine kinase (dATP:Cytidine) | Cytidine + dATP => CMP + dADP + H+ | cytoplasm | 2.7.1.48 | P258_RS0100650 | -
cytidine kinase (dGTP:Cytidine) | Cytidine + dGTP => CMP + dGDP + H+ | cytoplasm | 2.7.1.48 | P258_RS0100650 | -
cytidine kinase (dTTP:Cytidine) | Cytidine + dTTP => CMP + dTDP + H+ | cytoplasm | 2.7.1.48 | P258_RS0100650 | -
uridine kinase (GTP:Uridine) | GTP + Uridine => GDP + H+ + UMP | cytoplasm | 2.7.1.48 | P258_RS0100650 or WP_003564595.1 | -
uridine kinase (ITP:Uridine) | ITP(3-) + Uridine => H+ + IDP(3-) + UMP | cytoplasm | 2.7.1.48 | P258_RS0100650 or WP_003564595.1 | -
uridine kinase (UTP:Uridine) | Uridine + UTP => H+ + UDP + UMP | cytoplasm | 2.7.1.48 | P258_RS0100650 | -
uridine kinase (dCTP:Uridine) | dCTP + Uridine => dCDP + H+ + UMP | cytoplasm | 2.7.1.48 | P258_RS0100650 | -
uridine kinase (dUTP:Uridine) | dUTP + Uridine => dUDP + H+ + UMP | cytoplasm | 2.7.1.48 | P258_RS0100650 | -
uridine kinase (dATP:Uridine) | dATP + Uridine => dADP + H+ + UMP | cytoplasm | 2.7.1.48 | P258_RS0100650 | -
uridine kinase (dGTP:Uridine) | dGTP + Uridine => dGDP + H+ + UMP | cytoplasm | 2.7.1.48 | P258_RS0100650 | -
uridine kinase (dTTP:Uridine) | dTTP + Uridine => dTDP + H+ + UMP | cytoplasm | 2.7.1.48 | P258_RS0100650 | -
yUMP synthetase | alpha-D-Ribose 5-phosphate + uracil <=> H2O + Pseudouridine 5-phosphate | cytoplasm | 4.2.1.70 | (P258_RS0110685 and P258_RS0109690) or (unknown gene and P258_RS0101780 and unknown gene and WP_003565344.1 and unknown gene and P258_RS0104110) | -